One subsystem of Gut microbiome atlas model msp_0039, a genome-scale metabolic model of Lachnospiraceae bacterium hRUG904 / Clostridiales bacterium RUG495 / [Clostridium] sp. CAG:127 (metagenomic species pangenome msp_0039): 7 reactions.
The model file names no subsystems; reactions are grouped by the subsystem or pathway that their identifiers have in BiGG, VMH, KEGG or MetaCyc, so a group may be only a fragment of its pathway.

reaction | equation | compartment | EC | gene rule | PMID
ATP:D-glucose 6-phosphotransferase | ATP + D-Glucose → ADP + D-glucose-6-phosphate | cytosol | 2.7.1.1, 2.7.1.2 | - | -
myo-Inositol:NAD+ 2-oxidoreductase | NADH + H+ + 2-Inosose → NAD + L-Inositol | cytosol | 1.1.1.18 | - | -
1D-myo-Inositol 3-phosphate phosphahydrolase | H2O + Inositol 3-phosphate → Phosphate + H+ + L-Inositol | cytosol | 3.1.3.25 | - | -
dTTP:alpha-D-glucose-1-phosphate thymidylyltransferase | Glucose-1-phosphate + TTP ⇌ PPi + dTDPglucose | cytosol | 2.7.7.24, 2.7.7.33 | - | -
dTDPglucose 4,6-hydro-lyase | dTDPglucose → H2O + dTDP-4-oxo-6-deoxy-D-glucose | cytosol | 4.2.1.46 | - | -
dTDP-4-dehydro-6-deoxy-D-glucose 3,5-epimerase | dTDP-4-oxo-6-deoxy-D-glucose ⇌ dTDP-4-oxo-L-rhamnose | cytosol | 5.1.3.13 | - | -
dTDP-6-deoxy-L-mannose:NADP+ 4-oxidoreductase | NADPH + H+ + dTDP-4-oxo-L-rhamnose → NADP + dTDP-rhamnose | cytosol | 1.1.1.133 | - | -

Subsystem: Streptomycin biosynthesis